One subsystem of Model Exported from COBRA Toolbox (emilpaulitz/PCM), a genome-scale metabolic model of an organism or community that the file does not name: 14 reactions and 43 genes.

1. L-Leucine:2-oxoglutarate aminotransferase, EC 2.6.1.42
   alpha-Ketoglutarate, 2-Oxoglutarate + L-Leucine <-> Glutamate + 4-Methyl-2-oxopentanoate  (chloroplast)
   Genes: KIW84_025056

2. L-Valine:2-oxoglutarate aminotransferase, EC 2.6.1.42
   alpha-Ketoglutarate, 2-Oxoglutarate + L-Valine <-> Glutamate + 3-Methyl-2-oxobutanoate  (chloroplast)
   Genes: KIW84_025056

3. L-Isoleucine:2-oxoglutarate aminotransferase, EC 2.6.1.42
   alpha-Ketoglutarate, 2-Oxoglutarate + H+, proton + L-Isoleucine <-> Glutamate + (S)-3-Methyl-2-oxopentanoic acid  (chloroplast)
   Genes: KIW84_025056

4. enzyme N6-(dihydrolipoyl)lysine:NAD+ oxidoreductase, EC 1.8.1.4
   Nicotinamide adenine dinucleotide + Enzyme N6-(dihydrolipoyl)lysine <-> Nicotinamide adenine dinucleotide - reduced + H+, proton + Enzyme N6-(lipoyl)lysine  (chloroplast)
   Genes: (lcl_JAMSHJ010000004.1_prot_KAI5414563.1_239 or lcl_JAMSHJ010000004.1_prot_KAI5414564.1_240 or lcl_JAMSHJ010000004.1_prot_KAI5414565.1_241) and lcl_JAMSHJ010000004.1_prot_KAI5415505.1_1181 and lcl_JAMSHJ010000002.1_prot_KAI5439568.1_7063 and (lcl_JAMSHJ010000006.1_prot_KAI5393494.1_847 or lcl_JAMSHJ010000006.1_prot_KAI5393495.1_848)

5. acetyl-CoA:acetyl-CoA C-acetyltransferase, EC 2.3.1.16, 2.3.1.9
   2 [FA0705] CoA 2:0 [Acetyl coenzyme A] + 4 H+, proton <-> Coenzyme A + Acetoacetyl-CoA  (chloroplast)
   Genes: lcl_JAMSHJ010000002.1_prot_KAI5432613.1_108
   Note: Evidence and GPR from Uniprot or BRENDA

6. acetyl-CoA:acetoacetyl-CoA C-acetyltransferase (thioester-hydrolysing, carboxymethyl-forming), EC 2.3.3.10
   H2O, water + [FA0705] CoA 2:0 [Acetyl coenzyme A] + Acetoacetyl-CoA -> Coenzyme A + (S)-3-Hydroxy-3-methylglutaryl-CoA  (chloroplast)
   Genes: Potri.003G120300 or Potri.001G111700 or Potri.003G120400
   Note: Evidence and GPR from Uniprot or BRENDA

7. (S)-3-hydroxy-3-methylglutaryl-CoA hydro-lyase (trans-3-methylglutaconyl-CoA-forming), EC 4.2.1.18
   (S)-3-Hydroxy-3-methylglutaryl-CoA -> H2O, water + 3-Methylglutaconyl-CoA  (chloroplast)
   Genes: Potri.001G153300 or Potri.003G080800
   Note: Evidence and GPR from Uniprot or BRENDA

8. (S)-methylmalonate semialdehyde:NAD+ oxidoreductase, EC 1.2.1.3
   H2O, water + Nicotinamide adenine dinucleotide + (S)-Methylmalonate semialdehyde -> Nicotinamide adenine dinucleotide - reduced + H+, proton + Methylmalonate  (chloroplast)
   Genes: KIW84_071226
   Note: Imported from aragem model, gpr from Uniprot

9. (S)-3-hydroxyisobutyryl-CoA hydro-lyase, EC 4.2.1.17
   H2O, water + 2-Methylprop-2-enoyl-CoA <-> (S)-3-Hydroxyisobutyryl-CoA  (chloroplast)
   Genes: Naga_100220g12 or Naga_100034g21 or Naga_100466g3 or Naga_100113g7 or Naga_100196g7 or Naga_100268g10 or Naga_100001g38 or Naga_100006g36 or Naga_100006g32
   Note: Evidence and GPR from Uniprot or BRENDA

10. (S)-3-hydroxyisobutyryl-CoA hydrolase, EC 3.1.2.4
   H2O, water + (S)-3-Hydroxyisobutyryl-CoA -> Coenzyme A + 4 H+, proton + (S)-3-Hydroxyisobutyrate  (chloroplast)
   Genes: Potri.006G264200 or Potri.010G170200 or Potri.006G277300 or Potri.018G018800 or Potri.T131000 or Potri.018G004100 or Potri.T151600 or Potri.002G057700 or Potri.001G156900 or Potri.018G004200 or Potri.006G264250 or Potri.014G057400 or Potri.014G179000 or Potri.006G155700
   Note: Evidence and GPR from Uniprot or BRENDA

11. (2S,3S)-3-hydroxy-2-methylbutanoyl-CoA hydro-liase, EC 4.2.1.17
   (2S,3S)-3-Hydroxy-2-methylbutanoyl-CoA <-> H2O, water + 2-Methylbut-2-enoyl-CoA  (chloroplast)
   Genes: Naga_100220g12 or Naga_100034g21 or Naga_100466g3 or Naga_100113g7 or Naga_100196g7 or Naga_100268g10 or Naga_100001g38 or Naga_100006g36 or Naga_100006g32
   Note: Evidence and GPR from Uniprot or BRENDA

12. (S)-3-hydroxy-3-methylglutaryl-CoA acetoacetate-lyase (acetyl-CoA-forming), EC 4.1.3.4
   (S)-3-Hydroxy-3-methylglutaryl-CoA -> [FA0705] CoA 2:0 [Acetyl coenzyme A] + 4 H+, proton + Acetoacetate  (chloroplast)
   Genes: Potri.001G274100 or Potri.009G068600 or Potri.006G036800 or Potri.016G035100
   Note: Evidence and GPR from Uniprot or BRENDA

13. acetyl-CoA:propanoyl-CoA 2-C-acetyltransferase;, EC 2.3.1.16, 2.3.1.9
   [FA0705] CoA 2:0 [Acetyl coenzyme A] + Propanoyl-CoA <-> Coenzyme A + 2-Methylacetoacetyl-CoA  (chloroplast)
   Note: Evidence and GPR from Uniprot or BRENDA

14. methylmalonyl-CoA epimerase, EC 5.1.99.1
   (R)-Methylmalonyl-CoA -> (S)-Methylmalonyl-CoA  (chloroplast)
   Genes: Potri.018G056200
   Note: Evidence and GPR from Uniprot or BRENDA

Genes: KIW84_025056, lcl_JAMSHJ010000004.1_prot_KAI5414563.1_239, lcl_JAMSHJ010000004.1_prot_KAI5414564.1_240, lcl_JAMSHJ010000004.1_prot_KAI5414565.1_241, lcl_JAMSHJ010000004.1_prot_KAI5415505.1_1181, lcl_JAMSHJ010000002.1_prot_KAI5439568.1_7063, lcl_JAMSHJ010000006.1_prot_KAI5393494.1_847, lcl_JAMSHJ010000006.1_prot_KAI5393495.1_848, KIW84_071226, lcl_JAMSHJ010000002.1_prot_KAI5432613.1_108, Naga_100220g12, Naga_100034g21, Naga_100466g3, Naga_100113g7, Naga_100196g7, Naga_100268g10, Naga_100001g38, Naga_100006g36, Naga_100006g32, Potri.001G153300, Potri.003G080800, Potri.001G274100, Potri.009G068600, Potri.006G036800, Potri.016G035100, Potri.018G056200, Potri.003G120300, Potri.001G111700, Potri.003G120400, Potri.006G264200, Potri.010G170200, Potri.006G277300, Potri.018G018800, Potri.T131000, Potri.018G004100, Potri.T151600, Potri.002G057700, Potri.001G156900, Potri.018G004200, Potri.006G264250, Potri.014G057400, Potri.014G179000, Potri.006G155700

Subsystem: Valine, leucine and isoleucine degradation